# Nitrogen cycle - Methylophilus medardicus
KEGG pathway mmec01310
Organism: Methylophilus medardicus (Prokaryotes > Bacteria > Betaproteobacteria > Methylophilus)
Projected from a reference pathway through KEGG orthologs, so not all of it need apply to this organism.
Only part of this genome's gene assignments is listed here.
Class: Pathway map

This map is essentially the same as map00910 Nitrogen metabolism, but an emphasis here is how chemical compounds are transformed as a biogeochemical cycle and how different microorganisms are involved in specific transformation processes represented by KEGG module M numbers. They include: nitrogen fixation of converting atmospheric nitrogen to ammonia by diazotrophs, such as Rhizobium and Klebsiella, nitrification or oxidation of ammonia to nitrite and nitrate by denitrifying bacteria, such as Nitrosospira, denitrification or reduction of nitrate ultimately to molecular nitrogen by denitrifying bacteria, such as Pseudomonas, dissimilatory nitrate reduction from nitrate to ammonia by many bacteria including Enterobacteria, and annamox or anaerobic ammonium oxidation for conversion of nitrite and ammonium ion directly to molecular nitrogen by certain Planctomycetota. In the nitrogen cycle, eukaryotes are involved only in the energy-consuming assimilatory nitrate reduction. More details of organism groups responsible for each transformation step can be viewed from Taxonomy mapping.

## Reactions
* Nitrite => Ammonia. Ammonia + 3 NAD+ + 2 H2O <=> Nitrite + 3 NADH + 3 H+ (R00787, EC 1.7.1.4). Catalysed by nitrite reductase [NAD(P)H] small subunit: nirD (FIU01_08550).

## Modules complete in this genome
* Assimilatory nitrate reduction, nitrate => ammonia (M00531)
